A KEGG organism pathway
Organism: Moraxella catarrhalis BBH18 (Prokaryotes > Bacteria > other Gammaproteobacteria > Moraxella)
Genes are placed on KEGG's reference pathway by orthology. The organism may not use every step.

Reactions:
* O-1-Alk-1-enyl-2-acyl-sn-glycero-3-phosphoethanolamine => 1-(1-Alkenyl)-sn-glycero-3-phosphoethanolamine. O-1-Alk-1-enyl-2-acyl-sn-glycero-3-phosphoethanolamine + H2O <=> 1-(1-Alkenyl)-sn-glycero-3-phosphoethanolamine + Carboxylate (R07379, EC 3.1.1.4). Catalysed by phospholipase A1/A2: MCR_1385.
* 1-Radyl-2-acyl-sn-glycero-3-phosphocholine => 1-Organyl-2-lyso-sn-glycero-3-phosphocholine. 1-Radyl-2-acyl-sn-glycero-3-phosphocholine + H2O <=> 1-Organyl-2-lyso-sn-glycero-3-phosphocholine + Carboxylate (R07387, EC 3.1.1.4). Catalysed by phospholipase A1/A2: MCR_1385.

Name of this pathway: Ether lipid metabolism - Moraxella catarrhalis BBH18
KEGG pathway mct00565
Class: Metabolism > Lipid metabolism
